SRR9220470.asm1 (Gibbons-Lab/2021_microbiome_course_data): Sterol Biosynthesis
Organism: an organism or community that the file does not name
4 reactions and 1 gene.
The model file names no subsystems; reactions are grouped by the subsystem or pathway that their identifiers have in BiGG, VMH, KEGG or MetaCyc, so a group may be only a fragment of its pathway.

- Coenzyme A + R Mevalonate + 2 Nicotinamide adenine dinucleotide phosphate <=> 2 H+ + Hydroxymethylglutaryl CoA + 2 Nicotinamide adenine dinucleotide phosphate - reduced in the cytosol. Hydroxymethylglutaryl CoA reductase (EC 1.1.1.34), no gene assigned.
- ATP + R Mevalonate => R 5 Phosphomevalonate + ADP + H+ in the cytosol. Mevalonate kinase  atp (EC 2.7.1.36), encoded by k141_6_57.
- R 5 Phosphomevalonate + ATP => R 5 Diphosphomevalonate + ADP in the cytosol. Phosphomevalonate kinase (EC 2.7.4.2), no gene assigned.
- R 5 Diphosphomevalonate + ATP => ADP + CO2 + Isopentenyl diphosphate + Phosphate in the cytosol. Diphosphomevalonate decarboxylase (EC 4.1.1.33), no gene assigned.